# Biosynthesis of cofactors - Shewanella pealeana (part 1 of 2)
KEGG pathway spl01240
Organism: Shewanella pealeana (Prokaryotes > Bacteria > other Gammaproteobacteria > Shewanella)
The steps and any description are KEGG's general ones. This genome's genes are matched to them by orthology.
Class: Pathway map

Heme biosynthesis, plants and bacteria, glutamate => heme (module M00121, complete in this genome)
1. L-Glutamate => L-Glutamyl-tRNA(Glu). tRNA(Glu) + L-Glutamate + ATP <=> L-Glutamyl-tRNA(Glu) + Diphosphate + AMP (R05578, EC 6.1.1.17). Catalysed by glutamyl-tRNA synthetase: Spea_1456.
2. L-Glutamyl-tRNA(Glu) => (S)-4-Amino-5-oxopentanoate. L-Glutamyl-tRNA(Glu) + NADPH + H+ <=> (S)-4-Amino-5-oxopentanoate + tRNA(Glu) + NADP+ (R04109, EC 1.2.1.70). Catalysed by glutamyl-tRNA reductase: Spea_3127.
3. (S)-4-Amino-5-oxopentanoate => 5-Aminolevulinate. 5-Aminolevulinate <=> (S)-4-Amino-5-oxopentanoate (R02272, EC 5.4.3.8). Catalysed by glutamate-1-semialdehyde 2,1-aminomutase: Spea_0974.
4. 5-Aminolevulinate => Porphobilinogen. 2 5-Aminolevulinate <=> Porphobilinogen + 2 H2O (R00036, EC 4.2.1.24). Catalysed by porphobilinogen synthase: Spea_3801.
5. Porphobilinogen => Hydroxymethylbilane. 4 Porphobilinogen + H2O <=> Hydroxymethylbilane + 4 Ammonia (R00084, EC 2.5.1.61). Catalysed by hydroxymethylbilane synthase: Spea_0373.
6. Hydroxymethylbilane => Uroporphyrinogen III. Hydroxymethylbilane <=> Uroporphyrinogen III + H2O (R03165, EC 4.2.1.75). Catalysed by uroporphyrinogen-III synthase: Spea_0372.
7. Uroporphyrinogen III => Coproporphyrinogen III. Uroporphyrinogen III <=> Coproporphyrinogen III + 4 CO2 (R03197, EC 4.1.1.37). Catalysed by uroporphyrinogen decarboxylase: Spea_0427.
8. Coproporphyrinogen III => Protoporphyrinogen IX. Coproporphyrinogen III + Oxygen <=> Protoporphyrinogen IX + 2 CO2 + 2 H2O (R03220, EC 1.3.3.3). Catalysed by coproporphyrinogen III oxidase: Spea_0038. Alternatively: Coproporphyrinogen III + 2 S-Adenosyl-L-methionine <=> Protoporphyrinogen IX + 2 CO2 + 2 L-Methionine + 2 5'-Deoxyadenosine (R06895, EC 1.3.98.3). Catalysed by oxygen-independent coproporphyrinogen III oxidase: Spea_0096.
9. Protoporphyrinogen IX => Protoporphyrin. Protoporphyrinogen IX + 3 Quinone <=> Protoporphyrin + 3 Hydroquinone (R09489, EC 1.3.5.3). Catalysed by menaquinone-dependent protoporphyrinogen oxidase: Spea_0022, Spea_0026, Spea_0673.
10. Protoporphyrin => Heme. Protoporphyrin + Fe2+ <=> Heme + 2 H+ (R00310, EC 4.98.1.1). Catalysed by protoporphyrin/coproporphyrin ferrochelatase: Spea_1130, Spea_1529.

Cobalamin biosynthesis, cobyrinate a,c-diamide => cobalamin (module M00122, complete in this genome)
1. Cob(II)yrinate a,c diamide => Adenosyl cobyrinate a,c diamide. 2 ATP + 2 Cob(II)yrinate a,c diamide + [Reduced NADPH---hemoprotein reductase] <=> 2 Triphosphate + 2 Adenosyl cobyrinate a,c diamide + [Oxidized NADPH---hemoprotein reductase] (R12184, EC 2.5.1.17). Catalysed by cob(I)alamin adenosyltransferase: Spea_3376.
2. Adenosyl cobyrinate a,c diamide => Adenosyl cobyrinate hexaamide. Adenosyl cobyrinate a,c diamide + 4 L-Glutamine + 4 ATP + 4 H2O <=> Adenosyl cobyrinate hexaamide + 4 L-Glutamate + 4 Orthophosphate + 4 ADP (R05225, EC 6.3.5.10). Catalysed by adenosylcobyric acid synthase: Spea_3377.
3. Adenosyl cobyrinate hexaamide => Adenosyl cobinamide. ATP + Adenosyl cobyrinate hexaamide + (R)-1-Aminopropan-2-ol <=> ADP + Orthophosphate + Adenosyl cobinamide (R07302, EC 6.3.1.10). Catalysed by adenosylcobinamide-phosphate synthase: Spea_1000.
4. Adenosyl cobinamide => Adenosyl cobinamide phosphate. Adenosyl cobinamide + ATP <=> Adenosyl cobinamide phosphate + ADP (R05221, EC 2.7.1.156). Catalysed by adenosylcobinamide kinase / adenosylcobinamide-phosphate guanylyltransferase: Spea_3378. Alternatively: Adenosyl cobinamide + GTP <=> Adenosyl cobinamide phosphate + GDP (R06558, EC 2.7.1.156). Catalysed by adenosylcobinamide kinase / adenosylcobinamide-phosphate guanylyltransferase: Spea_3378.
Alternative to steps 3-4: Adenosyl cobyrinate hexaamide => Adenosyl cobinamide phosphate. Adenosyl cobyrinate hexaamide + D-1-Aminopropan-2-ol O-phosphate + ATP <=> Adenosyl cobinamide phosphate + ADP + Orthophosphate (R06529, EC 6.3.1.10). Catalysed by adenosylcobinamide-phosphate synthase: Spea_1000.
5. Adenosyl cobinamide phosphate => Adenosine-GDP-cobinamide. Adenosyl cobinamide phosphate + GTP <=> Adenosine-GDP-cobinamide + Diphosphate (R05222, EC 2.7.7.62). Catalysed by adenosylcobinamide kinase / adenosylcobinamide-phosphate guanylyltransferase: Spea_3378.
6. New starting compound: Dimethylbenzimidazole => N1-(5-Phospho-alpha-D-ribosyl)-5,6-dimethylbenzimidazole. Nicotinate D-ribonucleotide + Dimethylbenzimidazole <=> Nicotinate + N1-(5-Phospho-alpha-D-ribosyl)-5,6-dimethylbenzimidazole + H+ (R04148, EC 2.4.2.21). Catalysed by nicotinate-nucleotide--dimethylbenzimidazole phosphoribosyltransferase: Spea_3380.
7. N1-(5-Phospho-alpha-D-ribosyl)-5,6-dimethylbenzimidazole => alpha-Ribazole. N1-(5-Phospho-alpha-D-ribosyl)-5,6-dimethylbenzimidazole + H2O <=> alpha-Ribazole + Orthophosphate (R04594, EC 3.1.3.73). Catalysed by alpha-ribazole phosphatase: Spea_3383.
8. Adenosine-GDP-cobinamide + alpha-Ribazole => Cobamide coenzyme. Cobamide coenzyme + GMP <=> Adenosine-GDP-cobinamide + alpha-Ribazole (R05223, EC 2.7.8.26). Catalysed by adenosylcobinamide-GDP ribazoletransferase: Spea_3379.

Riboflavin biosynthesis, plants and bacteria, GTP => riboflavin/FMN/FAD (module M00125, complete in this genome)
1. GTP => 2,5-Diamino-6-(5-phospho-D-ribosylamino)pyrimidin-4(3H)-one. GTP + 4 H2O <=> Formate + 2,5-Diamino-6-(5-phospho-D-ribosylamino)pyrimidin-4(3H)-one + 2 Orthophosphate (R00425, EC 3.5.4.25). Catalysed by GTP cyclohydrolase II: Spea_2616; 3,4-dihydroxy 2-butanone 4-phosphate synthase / GTP cyclohydrolase II: Spea_1164.
2. 2,5-Diamino-6-(5-phospho-D-ribosylamino)pyrimidin-4(3H)-one => 5-Amino-6-(5'-phosphoribosylamino)uracil. 2,5-Diamino-6-(5-phospho-D-ribosylamino)pyrimidin-4(3H)-one + H2O <=> 5-Amino-6-(5'-phosphoribosylamino)uracil + Ammonia (R03459, EC 3.5.4.26). Catalysed by diaminohydroxyphosphoribosylaminopyrimidine deaminase / 5-amino-6-(5-phosphoribosylamino)uracil reductase: Spea_1162.
3. 5-Amino-6-(5'-phosphoribosylamino)uracil => 5-Amino-6-(5'-phospho-D-ribitylamino)uracil. 5-Amino-6-(5'-phospho-D-ribitylamino)uracil + NADP+ <=> 5-Amino-6-(5'-phosphoribosylamino)uracil + NADPH + H+ (R03458, EC 1.1.1.193). Catalysed by diaminohydroxyphosphoribosylaminopyrimidine deaminase / 5-amino-6-(5-phosphoribosylamino)uracil reductase: Spea_1162.
4. 5-Amino-6-(5'-phospho-D-ribitylamino)uracil => 5-Amino-6-(1-D-ribitylamino)uracil. 5-Amino-6-(5'-phospho-D-ribitylamino)uracil + H2O <=> 5-Amino-6-(1-D-ribitylamino)uracil + Orthophosphate (R07280, EC 3.1.3.104). Catalysed by FMN hydrolase / 5-amino-6-(5-phospho-D-ribitylamino)uracil phosphatase: Spea_0381.
5. New starting compound: D-Ribulose 5-phosphate => L-3,4-Dihydroxybutan-2-one 4-phosphate. D-Ribulose 5-phosphate <=> L-3,4-Dihydroxybutan-2-one 4-phosphate + Formate (R07281, EC 4.1.99.12). Catalysed by 3,4-dihydroxy 2-butanone 4-phosphate synthase: Spea_0131; 3,4-dihydroxy 2-butanone 4-phosphate synthase / GTP cyclohydrolase II: Spea_1164.
6. 5-Amino-6-(1-D-ribitylamino)uracil + L-3,4-Dihydroxybutan-2-one 4-phosphate => 6,7-Dimethyl-8-(D-ribityl)lumazine. 5-Amino-6-(1-D-ribitylamino)uracil + L-3,4-Dihydroxybutan-2-one 4-phosphate <=> 6,7-Dimethyl-8-(D-ribityl)lumazine + 2 H2O + Orthophosphate (R04457, EC 2.5.1.78). Catalysed by 6,7-dimethyl-8-ribityllumazine synthase: Spea_1165.
7. 6,7-Dimethyl-8-(D-ribityl)lumazine => Riboflavin. 2 6,7-Dimethyl-8-(D-ribityl)lumazine <=> Riboflavin + 5-Amino-6-(1-D-ribitylamino)uracil (R00066, EC 2.5.1.9). Catalysed by riboflavin synthase: Spea_1163, Spea_2267.
8. Riboflavin => FMN. ATP + Riboflavin <=> ADP + FMN (R00549, EC 2.7.1.26). Catalysed by riboflavin kinase / FMN adenylyltransferase: Spea_1082.
9. FMN => FAD. ATP + FMN <=> Diphosphate + FAD (R00161, EC 2.7.7.2). Catalysed by riboflavin kinase / FMN adenylyltransferase: Spea_1082.

Menaquinone biosynthesis, chorismate (+ polyprenyl-PP) => menaquinol (module M00116, complete in this genome)
1. Chorismate <=> Isochorismate (R01717, EC 5.4.4.2). Catalysed by menaquinone-specific isochorismate synthase: Spea_4089.
2. Isochorismate => 2-Succinyl-5-enolpyruvyl-6-hydroxy-3-cyclohexene-1-carboxylate. Isochorismate + 2-Oxoglutarate <=> 2-Succinyl-5-enolpyruvyl-6-hydroxy-3-cyclohexene-1-carboxylate + CO2 (R08165, EC 2.2.1.9). Catalysed by 2-succinyl-5-enolpyruvyl-6-hydroxy-3-cyclohexene-1-carboxylate synthase: Spea_3971.
3. 2-Succinyl-5-enolpyruvyl-6-hydroxy-3-cyclohexene-1-carboxylate => (1R,6R)-6-Hydroxy-2-succinylcyclohexa-2,4-diene-1-carboxylate. 2-Succinyl-5-enolpyruvyl-6-hydroxy-3-cyclohexene-1-carboxylate <=> (1R,6R)-6-Hydroxy-2-succinylcyclohexa-2,4-diene-1-carboxylate + Pyruvate (R08166, EC 4.2.99.20). Catalysed by 2-succinyl-6-hydroxy-2,4-cyclohexadiene-1-carboxylate synthase: Spea_3972.
4. (1R,6R)-6-Hydroxy-2-succinylcyclohexa-2,4-diene-1-carboxylate => 2-Succinylbenzoate. 2-Succinylbenzoate + H2O <=> (1R,6R)-6-Hydroxy-2-succinylcyclohexa-2,4-diene-1-carboxylate (R04031, EC 4.2.1.113). Catalysed by o-succinylbenzoate synthase: Spea_3973.
5. 2-Succinylbenzoate => 2-Succinylbenzoyl-CoA. ATP + 2-Succinylbenzoate + CoA <=> AMP + Diphosphate + 2-Succinylbenzoyl-CoA (R04030, EC 6.2.1.26). Catalysed by o-succinylbenzoate---CoA ligase: Spea_3974.
6. 2-Succinylbenzoyl-CoA => 1,4-Dihydroxy-2-naphthoyl-CoA. 2-Succinylbenzoyl-CoA <=> 1,4-Dihydroxy-2-naphthoyl-CoA + H2O (R07263, EC 4.1.3.36). Catalysed by naphthoate synthase: Spea_4225.
7. 1,4-Dihydroxy-2-naphthoyl-CoA => 1,4-Dihydroxy-2-naphthoate. 1,4-Dihydroxy-2-naphthoyl-CoA + H2O <=> 1,4-Dihydroxy-2-naphthoate + CoA (R07262, EC 3.1.2.28). Catalysed by 1,4-dihydroxy-2-naphthoyl-CoA hydrolase: Spea_0636.
8. 1,4-Dihydroxy-2-naphthoate + all-trans-Polyprenyl diphosphate => Demethylmenaquinol. all-trans-Polyprenyl diphosphate + 1,4-Dihydroxy-2-naphthoate <=> Demethylmenaquinol + Diphosphate + CO2 (R10757, EC 2.5.1.74). Catalysed by 1,4-dihydroxy-2-naphthoate polyprenyltransferase: Spea_2793.
9. Demethylmenaquinol => Menaquinol. Demethylmenaquinol + S-Adenosyl-L-methionine <=> Menaquinol + S-Adenosyl-L-homocysteine (R09736, EC 2.1.1.163). Catalysed by demethylmenaquinone methyltransferase / 2-methoxy-6-polyprenyl-1,4-benzoquinol methylase: Spea_3792.

Ubiquinone biosynthesis, prokaryotes, chorismate (+ polyprenyl-PP) => ubiquinol (module M00117, complete in this genome)
1. Chorismate <=> 4-Hydroxybenzoate. 4-Hydroxybenzoate + Pyruvate <=> Chorismate (R01302, EC 4.1.3.40). Catalysed by chorismate lyase: Spea_4148.
2. 4-Hydroxybenzoate + all-trans-Polyprenyl diphosphate => 4-Hydroxy-3-polyprenylbenzoate. all-trans-Polyprenyl diphosphate + 4-Hydroxybenzoate <=> 4-Hydroxy-3-polyprenylbenzoate + Diphosphate (R05000, EC 2.5.1.39). Catalysed by 4-hydroxybenzoate polyprenyltransferase: Spea_0469.
3. 4-Hydroxy-3-polyprenylbenzoate => 2-Polyprenylphenol. 2-Polyprenylphenol + CO2 <=> 4-Hydroxy-3-polyprenylbenzoate (R04985, EC 4.1.1.98). Catalysed by 4-hydroxy-3-polyprenylbenzoate decarboxylase: Spea_0521; flavin prenyltransferase: Spea_0687.
4. 2-Polyprenylphenol => 2-Polyprenyl-6-hydroxyphenol. 2-Polyprenylphenol + NADPH + H+ + Oxygen <=> 2-Polyprenyl-6-hydroxyphenol + NADP+ + H2O (R08768, EC 1.14.13.240). Catalysed by 2-polyprenylphenol 6-hydroxylase: Spea_3304.
5. 2-Polyprenyl-6-hydroxyphenol => 2-Polyprenyl-6-methoxyphenol. 2-Polyprenyl-6-hydroxyphenol + S-Adenosyl-L-methionine <=> 2-Polyprenyl-6-methoxyphenol + S-Adenosyl-L-homocysteine (R08769, EC 2.1.1.222). Catalysed by 2-polyprenyl-6-hydroxyphenyl methylase / 3-demethylubiquinone-9 3-methyltransferase: Spea_2066.
6. 2-Polyprenyl-6-methoxyphenol => 2-Methoxy-6-all-trans-polyprenyl-1,4-benzoquinol. 2-Polyprenyl-6-methoxyphenol + Oxygen <=> 2-Methoxy-6-all-trans-polyprenyl-1,4-benzoquinol + H2O (R12658, EC 1.14.13.-). Catalysed by 2-octaprenyl-6-methoxyphenol hydroxylase: Spea_3305.
7. 2-Methoxy-6-all-trans-polyprenyl-1,4-benzoquinol => 5-Methoxy-2-methyl-3-(all-trans-polyprenyl)benzene-1,4-diol. S-Adenosyl-L-methionine + 2-Methoxy-6-all-trans-polyprenyl-1,4-benzoquinol <=> S-Adenosyl-L-homocysteine + 5-Methoxy-2-methyl-3-(all-trans-polyprenyl)benzene-1,4-diol (R09737, EC 2.1.1.201). Catalysed by demethylmenaquinone methyltransferase / 2-methoxy-6-polyprenyl-1,4-benzoquinol methylase: Spea_3792.
8. 5-Methoxy-2-methyl-3-(all-trans-polyprenyl)benzene-1,4-diol => 3-Demethylubiquinol. 5-Methoxy-2-methyl-3-(all-trans-polyprenyl)benzene-1,4-diol + Reduced acceptor + Oxygen <=> 3-Demethylubiquinol + Acceptor + H2O (R12067, EC 1.14.99.60). Catalysed by 3-demethoxyubiquinol 3-hydroxylase: Spea_3135.
9. 3-Demethylubiquinol => Ubiquinol. S-Adenosyl-L-methionine + 3-Demethylubiquinol <=> S-Adenosyl-L-homocysteine + Ubiquinol (R12657, EC 2.1.1.64). Catalysed by 2-polyprenyl-6-hydroxyphenyl methylase / 3-demethylubiquinone-9 3-methyltransferase: Spea_2066.

Thiamine biosynthesis, prokaryotes, AIR (+ DXP/tyrosine) => TMP/TPP (module M00127, complete in this genome)
1. Sulfur-carrier protein => Adenylyl-[sulfur-carrier protein]. Sulfur-carrier protein + ATP <=> Adenylyl-[sulfur-carrier protein] + Diphosphate (R07459, EC 2.7.7.73). Catalysed by sulfur carrier protein ThiS adenylyltransferase: Spea_2381.
2. Adenylyl-[sulfur-carrier protein] => Thiocarboxy-[sulfur-carrier protein]. [Enzyme]-S-sulfanylcysteine + Adenylyl-[sulfur-carrier protein] + Reduced acceptor <=> AMP + Thiocarboxy-[sulfur-carrier protein] + [Enzyme]-cysteine + Acceptor (R07461, EC 2.8.1.4). Catalysed by tRNA uracil 4-sulfurtransferase: Spea_2986.
3. New starting compound: L-Tyrosine => Iminoglycine. L-Tyrosine + S-Adenosyl-L-methionine + Reduced acceptor <=> Iminoglycine + 4-Cresol + 5'-Deoxyadenosine + L-Methionine + Acceptor (R10246, EC 4.1.99.19). Catalysed by 2-iminoacetate synthase: Spea_2378.
4. 1-Deoxy-D-xylulose 5-phosphate + Iminoglycine + Thiocarboxy-[sulfur-carrier protein] => 2-[(2R,5Z)-2-Carboxy-4-methylthiazol-5(2H)-ylidene]ethyl phosphate. 1-Deoxy-D-xylulose 5-phosphate + Iminoglycine + Thiocarboxy-[sulfur-carrier protein] <=> 2-[(2R,5Z)-2-Carboxy-4-methylthiazol-5(2H)-ylidene]ethyl phosphate + Sulfur-carrier protein + 2 H2O (R10247, EC 2.8.1.10). Catalysed by thiazole synthase: Spea_2379.
5. 2-[(2R,5Z)-2-Carboxy-4-methylthiazol-5(2H)-ylidene]ethyl phosphate => 2-(2-Carboxy-4-methylthiazol-5-yl)ethyl phosphate. Reaction R09977. No gene is listed for this step.
6. New starting compound: Aminoimidazole ribotide => 4-Amino-2-methyl-5-(phosphooxymethyl)pyrimidine. Aminoimidazole ribotide + S-Adenosyl-L-methionine <=> 4-Amino-2-methyl-5-(phosphooxymethyl)pyrimidine + 5'-Deoxyadenosine + L-Methionine + Formate + CO (R03472, EC 4.1.99.17). Catalysed by phosphomethylpyrimidine synthase: Spea_2383.
7. 4-Amino-2-methyl-5-(phosphooxymethyl)pyrimidine => 4-Amino-5-hydroxymethyl-2-methylpyrimidine diphosphate. ATP + 4-Amino-2-methyl-5-(phosphooxymethyl)pyrimidine <=> ADP + 4-Amino-5-hydroxymethyl-2-methylpyrimidine diphosphate (R04509, EC 2.7.4.7). Catalysed by hydroxymethylpyrimidine kinase / phosphomethylpyrimidine kinase / thiamine-phosphate diphosphorylase: Spea_2382.
8. 4-Amino-5-hydroxymethyl-2-methylpyrimidine diphosphate + 2-(2-Carboxy-4-methylthiazol-5-yl)ethyl phosphate => Thiamin monophosphate. 4-Amino-5-hydroxymethyl-2-methylpyrimidine diphosphate + 2-(2-Carboxy-4-methylthiazol-5-yl)ethyl phosphate <=> Thiamin monophosphate + Diphosphate + CO2 (R10712, EC 2.5.1.3). Catalysed by hydroxymethylpyrimidine kinase / phosphomethylpyrimidine kinase / thiamine-phosphate diphosphorylase: Spea_2382.
9. Thiamin monophosphate => Thiamin diphosphate. ATP + Thiamin monophosphate <=> ADP + Thiamin diphosphate (R00617, EC 2.7.4.16). Catalysed by thiamine-monophosphate kinase: Spea_1167.

Ubiquinone biosynthesis, O2-independent, prokaryotes, chorismate (+ polyprenyl-PP) => ubiquinol (module M00989, complete in this genome)
1. Chorismate <=> 4-Hydroxybenzoate. Reaction R01302 (Spea_4148), as in step 1 of module M00117.
2. 4-Hydroxybenzoate + all-trans-Polyprenyl diphosphate => 4-Hydroxy-3-polyprenylbenzoate. Reaction R05000 (Spea_0469), as in step 2 of module M00117.
3. 4-Hydroxy-3-polyprenylbenzoate => 2-Polyprenylphenol. Reaction R04985 (Spea_0521, Spea_0687), as in step 3 of module M00117.
4. 2-Polyprenylphenol => 2-Polyprenyl-6-hydroxyphenol. 2-Polyprenylphenol + Prephenate + Acceptor <=> 2-Polyprenyl-6-hydroxyphenol + Phenylpyruvate + CO2 + Reduced acceptor (R13439, EC 1.97.1.15). Catalysed by 2-(all-trans-polyprenyl)phenol 6-hydroxylase (prephenate) UbiU: Spea_3019; 2-(all-trans-polyprenyl)phenol 6-hydroxylase (prephenate) UbiV: Spea_3020.
5. 2-Polyprenyl-6-hydroxyphenol => 2-Polyprenyl-6-methoxyphenol. Reaction R08769 (Spea_2066), as in step 5 of module M00117.
6. 2-Polyprenyl-6-methoxyphenol => 2-Methoxy-6-all-trans-polyprenyl-1,4-benzoquinol. 2-Polyprenyl-6-methoxyphenol + Prephenate + Acceptor <=> 2-Methoxy-6-all-trans-polyprenyl-1,4-benzoquinol + Phenylpyruvate + CO2 + Reduced acceptor (R13440, EC 1.97.1.15). Catalysed by 2-(all-trans-polyprenyl)phenol 6-hydroxylase (prephenate) UbiU: Spea_3019; 2-(all-trans-polyprenyl)phenol 6-hydroxylase (prephenate) UbiV: Spea_3020.
7. 2-Methoxy-6-all-trans-polyprenyl-1,4-benzoquinol => 5-Methoxy-2-methyl-3-(all-trans-polyprenyl)benzene-1,4-diol. Reaction R09737 (Spea_3792), as in step 7 of module M00117.
8. 5-Methoxy-2-methyl-3-(all-trans-polyprenyl)benzene-1,4-diol => 3-Demethylubiquinol. 5-Methoxy-2-methyl-3-(all-trans-polyprenyl)benzene-1,4-diol + Prephenate + Acceptor <=> 3-Demethylubiquinol + Phenylpyruvate + CO2 + Reduced acceptor (R13441, EC 1.97.1.15). Catalysed by 2-(all-trans-polyprenyl)phenol 6-hydroxylase (prephenate) UbiU: Spea_3019; 2-(all-trans-polyprenyl)phenol 6-hydroxylase (prephenate) UbiV: Spea_3020.
9. 3-Demethylubiquinol => Ubiquinol. Reaction R12657 (Spea_2066), as in step 9 of module M00117.

Tetrahydrofolate biosynthesis, GTP => THF (module M00126, complete in this genome)
1. GTP => Formamidopyrimidine nucleoside triphosphate. GTP + H2O <=> Formamidopyrimidine nucleoside triphosphate (R00428, EC 3.5.4.16). Catalysed by GTP cyclohydrolase IA: Spea_3842.
2. Formamidopyrimidine nucleoside triphosphate => 2,5-Diaminopyrimidine nucleoside triphosphate. Formamidopyrimidine nucleoside triphosphate + H2O <=> 2,5-Diaminopyrimidine nucleoside triphosphate + Formate (R05046, EC 3.5.4.16). Catalysed by GTP cyclohydrolase IA: Spea_3842.
3. 2,5-Diaminopyrimidine nucleoside triphosphate <=> 2,5-Diamino-6-(5'-triphosphoryl-3',4'-trihydroxy-2'-oxopentyl)-amino-4-oxopyrimidine (R05048, EC 3.5.4.16). Catalysed by GTP cyclohydrolase IA: Spea_3842.
4. 2,5-Diamino-6-(5'-triphosphoryl-3',4'-trihydroxy-2'-oxopentyl)-amino-4-oxopyrimidine => 7,8-Dihydroneopterin 3'-triphosphate. 7,8-Dihydroneopterin 3'-triphosphate + H2O <=> 2,5-Diamino-6-(5'-triphosphoryl-3',4'-trihydroxy-2'-oxopentyl)-amino-4-oxopyrimidine (R04639, EC 3.5.4.16). Catalysed by GTP cyclohydrolase IA: Spea_3842.
5. 7,8-Dihydroneopterin 3'-triphosphate => Dihydroneopterin phosphate. Reaction R04638. No gene is listed for this step.
6. Dihydroneopterin phosphate => 7,8-Dihydroneopterin. Reaction R04621. No gene is listed for this step.
Alternative to steps 5-6: 7,8-Dihydroneopterin 3'-triphosphate => 7,8-Dihydroneopterin. 7,8-Dihydroneopterin 3'-triphosphate + 3 H2O <=> 7,8-Dihydroneopterin + 3 Orthophosphate (R04620, EC 3.1.3.1). Catalysed by alkaline phosphatase: Spea_0598, Spea_0989, Spea_1144, Spea_1145; alkaline phosphatase D: Spea_0820.
7. 7,8-Dihydroneopterin => 6-(Hydroxymethyl)-7,8-dihydropterin. 7,8-Dihydroneopterin <=> Glycolaldehyde + 6-(Hydroxymethyl)-7,8-dihydropterin (R03504, EC 4.1.2.25). Catalysed by 7,8-dihydroneopterin aldolase/epimerase/oxygenase: Spea_0965.
8. 6-(Hydroxymethyl)-7,8-dihydropterin => 6-Hydroxymethyl-7,8-dihydropterin diphosphate. ATP + 6-(Hydroxymethyl)-7,8-dihydropterin <=> AMP + 6-Hydroxymethyl-7,8-dihydropterin diphosphate (R03503, EC 2.7.6.3). Catalysed by 2-amino-4-hydroxy-6-hydroxymethyldihydropteridine diphosphokinase: Spea_0695, Spea_0966.
9. From the product of step 7: 6-(Hydroxymethyl)-7,8-dihydropterin => Dihydropteroate. 6-(Hydroxymethyl)-7,8-dihydropterin + 4-Aminobenzoate <=> Dihydropteroate + H2O (R03066, EC 2.5.1.15). Catalysed by dihydropteroate synthase: Spea_3066.
10. From the product of step 8: 6-Hydroxymethyl-7,8-dihydropterin diphosphate => Dihydropteroate. 6-Hydroxymethyl-7,8-dihydropterin diphosphate + 4-Aminobenzoate <=> Diphosphate + Dihydropteroate (R03067, EC 2.5.1.15). Catalysed by dihydropteroate synthase: Spea_3066.
11. Dihydropteroate => Dihydrofolate. ATP + Dihydropteroate + L-Glutamate <=> ADP + Orthophosphate + Dihydrofolate (R02237, EC 6.3.2.12, 6.3.2.17). Catalysed by dihydrofolate synthase / folylpolyglutamate synthase: Spea_1618.
12. Dihydrofolate <=> Tetrahydrofolate. Tetrahydrofolate + NAD+ <=> Dihydrofolate + NADH + H+ (R00936, EC 1.5.1.3). Catalysed by dihydrofolate reductase: Spea_0857. Alternatively: Tetrahydrofolate + NADP+ <=> Dihydrofolate + NADPH + H+ (R00939, EC 1.5.1.3). Catalysed by dihydrofolate reductase: Spea_0857.

Pyridoxal phosphate biosynthesis, erythrose-4P => pyridoxal-P (module M00124, complete in this genome)
1. D-Erythrose 4-phosphate <=> 4-Phospho-D-erythronate. D-Erythrose 4-phosphate + NAD+ + H2O <=> 4-Phospho-D-erythronate + NADH + H+ (R01825, EC 1.2.1.72). Catalysed by D-erythrose 4-phosphate dehydrogenase: Spea_0789.
2. 4-Phospho-D-erythronate <=> 2-Oxo-3-hydroxy-4-phosphobutanoate. 4-Phospho-D-erythronate + NAD+ <=> 2-Oxo-3-hydroxy-4-phosphobutanoate + NADH + H+ (R04210, EC 1.1.1.290). Catalysed by erythronate-4-phosphate dehydrogenase: Spea_1612.
3. 2-Oxo-3-hydroxy-4-phosphobutanoate <=> O-Phospho-4-hydroxy-L-threonine. O-Phospho-4-hydroxy-L-threonine + 2-Oxoglutarate <=> 2-Oxo-3-hydroxy-4-phosphobutanoate + L-Glutamate (R05085, EC 2.6.1.52). Catalysed by phosphoserine aminotransferase: Spea_2069.
4. O-Phospho-4-hydroxy-L-threonine => 2-Amino-3-oxo-4-phosphonooxybutyrate. O-Phospho-4-hydroxy-L-threonine + NAD+ <=> 2-Amino-3-oxo-4-phosphonooxybutyrate + NADH + H+ (R05681, EC 1.1.1.262). Catalysed by 4-hydroxythreonine-4-phosphate dehydrogenase: Spea_0863.
5. 2-Amino-3-oxo-4-phosphonooxybutyrate => 3-Amino-2-oxopropyl phosphate. 2-Amino-3-oxo-4-phosphonooxybutyrate <=> 3-Amino-2-oxopropyl phosphate + CO2 (R07406, EC 1.1.1.262). Catalysed by 4-hydroxythreonine-4-phosphate dehydrogenase: Spea_0863.
6. 3-Amino-2-oxopropyl phosphate => Pyridoxine phosphate. 3-Amino-2-oxopropyl phosphate + 1-Deoxy-D-xylulose 5-phosphate <=> Pyridoxine phosphate + Orthophosphate + 2 H2O (R05838, EC 2.6.99.2). Catalysed by pyridoxine 5-phosphate synthase: Spea_1040.
7. Pyridoxine phosphate => Pyridoxal phosphate. Pyridoxine phosphate + Oxygen <=> Hydrogen peroxide + Pyridoxal phosphate (R00278, EC 1.4.3.5). Catalysed by pyridoxamine 5'-phosphate oxidase: Spea_2477.

Pyrimidine ribonucleotide biosynthesis, UMP => UDP/UTP,CDP/CTP (module M00052, complete in this genome)
1. UMP <=> UDP. ATP + UMP <=> ADP + UDP (R00158, EC 2.7.4.22). Catalysed by uridylate kinase: Spea_2883.
2. UDP <=> UTP. ATP + UDP <=> ADP + UTP (R00156, EC 2.7.4.6). Catalysed by nucleoside-diphosphate kinase: Spea_1498.
